The modle of strain K12 (y1zh2/the-GEM-of-Kosakonia): Glutamate metabolism
Organism: an organism or community that the file does not name
6 reactions and 9 genes.
The model file names no subsystems; reactions are grouped by the subsystem or pathway that their identifiers have in BiGG, VMH, KEGG or MetaCyc, so a group may be only a fragment of its pathway.

- ATP + L-Glutamate + Ammonium => ADP + L-Glutamine + H+ + Phosphate in the cytosol. Glutamine synthetase (EC 6.3.1.2), encoded by orf04247.
- L-Glutamine + H2O => L-Glutamate + Ammonium in the cytosol. Glutaminase (EC 1.4.1.13, 1.4.7.1, 3.5.1.2, 3.5.1.38, 4.3.3.6, 6.3.4.2, 6.3.5.2, 6.3.5.4, 6.3.5.5), encoded by orf01875 or orf02334.
- L-Glutamate + H+ => 4-Aminobutanoate + CO2 in the cytosol. Glutamate Decarboxylase (EC 4.1.1.15), encoded by orf00060.
- L-Glutamate + H2O + NAD+ <=> 2-Oxoglutarate + H+ + NADH + Ammonium in the cytosol. Glutamate dehydrogenase  NAD (EC 1.4.1.2, 1.4.1.3, 1.4.1.4), encoded by orf02528.
- 2-Oxoglutarate + L-Glutamine + H+ + NADPH => 2 L-Glutamate + NADP+ in the cytosol. Glutamate synthase (NADPH) (EC 1.4.1.13), encoded by orf01201 or orf01323 or (orf00459 and orf00460).
- L-Glutamate + H2O + NADP+ => 2-Oxoglutarate + H+ + NADPH + Ammonium in the cytosol. Glutamate dehydrogenase (NADP) (EC 1.4.1.13, 1.4.1.3, 1.4.1.4), encoded by orf02528 or (orf00459 and orf00460).